One subsystem of Francisella tularensis subsp. tularensis Schu 4 SEED model (ModelSEED/ProjectNotebooks), a genome-scale metabolic model of Francisella tularensis subsp. tularensis SCHU S4: 5 reactions and 4 genes.

reaction | equation | compartment | EC | gene rule | PMID
L-Isoleucine:2-oxoglutarate aminotransferase | 2-Oxoglutarate + L-Isoleucine <-> L-Glutamate + 3MOP | cytosol | 2.6.1.42 | peg.689 | -
(2S,3S)-3-Hydroxy-2-methylbutanoyl-CoA hydro-liase | 2-methyl-3-hydroxy-butyryl-CoA <-> H2O + Tiglyl-CoA | cytosol | 4.2.1.17 | peg.1237 | -
(2S,3S)-3-hydroxy-2-methylbutanoyl-CoA:NAD+ oxidoreductase | NAD + 2-methyl-3-hydroxy-butyryl-CoA <-> NADH + H+ + 2-Methylacetoacetyl-CoA | cytosol | 1.1.1.35 | peg.1237 | -
Propanoyl-CoA:acetyl-CoA C-acyltransferase | Acetyl-CoA + Propionyl-CoA <-> CoA + 2-Methylacetoacetyl-CoA | cytosol | 2.3.1.16 | peg.1238 | -
(S)-2-methylbutanoyl-CoA:oxygen 2,3-oxidoreductase | O2 + 2 2-Methylbutyryl-CoA -> 2 H2O + 2 Tiglyl-CoA | cytosol | 1.3.99.2 | peg.1236 | -

Genes: peg.689, peg.1237, peg.1238, peg.1236

Subsystem: Isoleucine degradation